KBase model GCF_002211765.1: Glycerophospholipid metabolism
Organism: Idiomarina piscisalsi
103 reactions and 13 genes.
The model file names no subsystems; reactions are grouped by the subsystem or pathway that their identifiers have in BiGG, VMH, KEGG or MetaCyc, so a group may be only a fragment of its pathway.

1. Lysophospholipase L1 (2-acylglycerophosphoethanolamine, n-C16:1) (periplasm), EC 3.1.1.5
   H2O + 1-Acyl-sn-glycero-3-phosphoethanolamine hexadec-9-enoyl ⇌ H+ + Glycerophosphoethanolamine + hexadecenoate  (cytosol)
   Genes: CEW91_RS00900

2. Lysophospholipase L2 (2-acylglycerophosphoethanolamine, n-C12:0), EC 3.1.1.5
   H2O + 2-Acyl-sn-glycero-3-phosphoethanolamine dodecanoyl ⇌ H+ + Glycerophosphoethanolamine + ddca  (cytosol)
   Genes: CEW91_RS00900

3. Lysophospholipase L1 (2-acylglycerophosphoethanolamine, n-C18:1) (periplasm), EC 3.1.1.5
   H2O + L-2-Lysophosphatidylethanolamine ⇌ H+ + Glycerophosphoethanolamine + octadecenoate  (cytosol)
   Genes: CEW91_RS00900

4. Lysophospholipase L2 (2-acylglycerophosphoethanolamine, n-C16:0), EC 3.1.1.5
   H2O + 2-Acyl-sn-glycero-3-phosphoethanolamine (n-C16:0) ⇌ H+ + Palmitate + Glycerophosphoethanolamine  (cytosol)
   Genes: CEW91_RS00900

5. Lysophospholipase L1 (2-acylglycerophosphotidate, n-C16:0) (periplasm), EC 3.1.1.5
   H2O + 1-hexadecanoyl-sn-glycerol 3-phosphate ⇌ 2 H+ + Glycerol-3-phosphate + Palmitate  (cytosol)
   Genes: CEW91_RS00900

6. Lysophospholipase L2 (2-acylglycerophosphotidate, n-C12:0), EC 3.1.1.5
   H2O + 2-dodecanoyl-sn-glycerol 3-phosphate ⇌ 2 H+ + Glycerol-3-phosphate + ddca  (cytosol)
   Genes: CEW91_RS00900

7. Lysophospholipase L1 (2-acylglycerophosphotidate, n-C12:0) (periplasm), EC 3.1.1.5
   H2O + 1-dodecanoyl-sn-glycerol 3-phosphate ⇌ H+ + Glycerol-3-phosphate + ddca  (cytosol)
   Genes: CEW91_RS00900

8. Lysophospholipase L2 (2-acylglycerophosphotidate, n-C18:1), EC 3.1.1.5
   H2O + 2-octadec-11-enoyl-sn-glycerol 3-phosphate ⇌ 2 H+ + Glycerol-3-phosphate + octadecenoate  (cytosol)
   Genes: CEW91_RS00900

9. Lysophospholipase L1 (2-acylglycerophosphotidate, n-C18:1) (periplasm), EC 3.1.1.5
   H2O + 1-octadec-11-enoyl-sn-glycerol 3-phosphate ⇌ 2 H+ + Glycerol-3-phosphate + octadecenoate  (cytosol)
   Genes: CEW91_RS00900

10. sn-Glycerol-3-phosphate:NADP+ 2-oxidoreductase, EC 1.1.1.94
   NADP + Glycerol-3-phosphate ⇌ NADPH + H+ + Glycerone-phosphate  (cytosol)
   Genes: CEW91_RS11390

11. sn-Glycerol-3-phosphate:NAD+ 2-oxidoreductase, EC 1.1.1.8, 1.1.1.94
   NAD + Glycerol-3-phosphate ⇌ NADH + H+ + Glycerone-phosphate  (cytosol)
   Genes: CEW91_RS11390

12. glycerol-3-phosphate acyltransferase (C18:0), EC 2.3.1.15
   H+ + Glycerol-3-phosphate + Octadecanoyl-ACP → ACP + 1-octadecanoyl-sn-glycerol 3-phosphate  (cytosol)
   Genes: CEW91_RS06005 and CEW91_RS03180

13. Lysophospholipase L1 (2-acylglycerophosphotidate, n-C18:0) (periplasm), EC 3.1.1.5
   H2O + 1-octadecanoyl-sn-glycerol 3-phosphate ⇌ H+ + Glycerol-3-phosphate + ocdca  (cytosol)
   Genes: CEW91_RS00900

14. Phosphatidylglycerol synthase (n-C16:0), EC 2.7.8.5
   Glycerol-3-phosphate + CDP-1,2-dihexadecanoylglycerol ⇌ CMP + Phosphatidylglycerophosphate dihexadecanoyl  (cytosol)
   Genes: CEW91_RS06580

15. phosphatidylglycerol phosphate phosphatase (n-C16:0), EC 3.1.3.27
   H2O + Phosphatidylglycerophosphate dihexadecanoyl → Phosphate + H+ + Phosphatidylglycerol dihexadecanoyl  (cytosol)
   Genes: CEW91_RS02460

16. Phosphatidylglycerol synthase (n-C18:1), EC 2.7.8.5
   Glycerol-3-phosphate + CDP-1,2-dioctadec-11-enoylglycerol ⇌ CMP + Phosphatidylglycerophosphate dioctadec-11-enoyl  (cytosol)
   Genes: CEW91_RS06580

17. phosphatidylglycerol phosphate phosphatase (n-C18:1), EC 3.1.3.27
   H2O + Phosphatidylglycerophosphate dioctadec-11-enoyl → Phosphate + H+ + Phosphatidylglycerol dioctadec-11-enoyl  (cytosol)
   Genes: CEW91_RS02460

18. Lysophospholipase L2 (2-acylglycerophosphotidate, n-C18:0), EC 3.1.1.5
   H2O + 2-octadecanoyl-sn-glycerol 3-phosphate ⇌ 2 H+ + Glycerol-3-phosphate + ocdca  (cytosol)
   Genes: CEW91_RS00900

19. Lysophospholipase L2 (2-acylglycerophosphotidate, n-C16:1), EC 3.1.1.5
   H2O + 2-hexadec-9-enoyl-sn-glycerol 3-phosphate ⇌ 2 H+ + Glycerol-3-phosphate + hexadecenoate  (cytosol)
   Genes: CEW91_RS00900

20. glycerol-3-phosphate acyltransferase (C12:0), EC 2.3.1.15
   Glycerol-3-phosphate + Dodecanoyl-ACP → ACP + 1-dodecanoyl-sn-glycerol 3-phosphate  (cytosol)
   Genes: CEW91_RS06005 and CEW91_RS03180

21. 1-tetradecanoyl-sn-glycerol 3-phosphate O-acyltransferase (n-C12:0), EC 2.3.1.51
   H+ + Dodecanoyl-ACP + 1-dodecanoyl-sn-glycerol 3-phosphate → ACP + 1,2-didodecanoyl-sn-glycerol 3-phosphate  (cytosol)
   Genes: CEW91_RS03265

22. CDP-diacylglycerol synthetase (n-C12:0), EC 2.7.7.41
   CTP + 1,2-didodecanoyl-sn-glycerol 3-phosphate ⇌ PPi + H+ + CDP-1,2-didodecanoylglycerol  (cytosol)
   Genes: CEW91_RS07540

23. Phosphatidylserine syntase (n-C12:0), EC 2.7.8.8
   L-Serine + CDP-1,2-didodecanoylglycerol → CMP + 2 H+ + phosphatidylserine didodecanoyl  (cytosol)
   Genes: CEW91_RS09375

24. Phosphatidylserine decarboxylase (n-C12:0), EC 4.1.1.65
   2 H+ + phosphatidylserine didodecanoyl ⇌ CO2 + phosphatidylethanolamine didodecanoyl  (cytosol)
   Genes: CEW91_RS01565

25. Phosphatidylglycerol synthase (n-C12:0), EC 2.7.8.5
   Glycerol-3-phosphate + CDP-1,2-didodecanoylglycerol ⇌ CMP + Phosphatidylglycerophosphate didodecanoyl  (cytosol)
   Genes: CEW91_RS06580

26. phosphatidylglycerol phosphate phosphatase (n-C14:0), EC 3.1.3.27
   H2O + Phosphatidylglycerophosphate didodecanoyl → Phosphate + H+ + Phosphatidylglycerol didodecanoyl  (cytosol)
   Genes: CEW91_RS02460

27. diacylglycerol kinase (n-C12:0), EC 2.7.1.107
   ATP + 1,2-Diacyl-sn-glycerol didodecanoyl ⇌ ADP + 1,2-didodecanoyl-sn-glycerol 3-phosphate  (cytosol)
   Genes: CEW91_RS04850

28. Phosphatidylglycerol synthase (n-C18:0), EC 2.7.8.5
   Glycerol-3-phosphate + CDP-1,2-dioctadecanoylglycerol ⇌ CMP + Phosphatidylglycerophosphate dioctadecanoyl  (cytosol)
   Genes: CEW91_RS06580

29. phosphatidylglycerol phosphate phosphatase (n-C18:0), EC 3.1.3.27
   H2O + Phosphatidylglycerophosphate dioctadecanoyl → Phosphate + H+ + Phosphatidylglycerol dioctadecanoyl  (cytosol)
   Genes: CEW91_RS02460

30. Lysophospholipase L2 (2-acylglycerophosphotidate, n-C16:0), EC 3.1.1.5
   H2O + 2-hexadecanoyl-sn-glycerol 3-phosphate ⇌ 2 H+ + Glycerol-3-phosphate + Palmitate  (cytosol)
   Genes: CEW91_RS00900

31. glycerol-3-phosphate acyltransferase (C14:0), EC 2.3.1.15
   Glycerol-3-phosphate + Myristoyl-ACP → ACP + 1-tetradecanoyl-sn-glycerol 3-phosphate  (cytosol)
   Genes: CEW91_RS06005 and CEW91_RS03180

32. 1-tetradecanoyl-sn-glycerol 3-phosphate O-acyltransferase (n-C14:0), EC 2.3.1.51
   H+ + Myristoyl-ACP + 1-tetradecanoyl-sn-glycerol 3-phosphate → ACP + 1,2-ditetradecanoyl-sn-glycerol 3-phosphate  (cytosol)
   Genes: CEW91_RS03265

33. CDP-diacylglycerol synthetase (n-C14:0), EC 2.7.7.41
   CTP + 1,2-ditetradecanoyl-sn-glycerol 3-phosphate ⇌ PPi + H+ + CDP-1,2-ditetradecanoylglycerol  (cytosol)
   Genes: CEW91_RS07540

34. Phosphatidylserine syntase (n-C14:0), EC 2.7.8.8
   L-Serine + CDP-1,2-ditetradecanoylglycerol → CMP + 2 H+ + phosphatidylserine ditetradecanoyl  (cytosol)
   Genes: CEW91_RS09375

35. Phosphatidylserine decarboxylase (n-C14:0), EC 4.1.1.65
   2 H+ + phosphatidylserine ditetradecanoyl ⇌ CO2 + phosphatidylethanolamine ditetradecanoyl  (cytosol)
   Genes: CEW91_RS01565

36. Phosphatidylglycerol synthase (n-C14:0), EC 2.7.8.5
   Glycerol-3-phosphate + CDP-1,2-ditetradecanoylglycerol ⇌ CMP + Phosphatidylglycerophosphate ditetradecanoyl  (cytosol)
   Genes: CEW91_RS06580

37. phosphatidylglycerol phosphate phosphatase (n-C14:0), EC 3.1.3.27
   H2O + Phosphatidylglycerophosphate ditetradecanoyl → Phosphate + H+ + Phosphatidylglycerol ditetradecanoyl  (cytosol)
   Genes: CEW91_RS02460

38. diacylglycerol kinase (n-C14:0), EC 2.7.1.107
   ATP + 1,2-Diacyl-sn-glycerol ditetradecanoyl ⇌ ADP + 1,2-ditetradecanoyl-sn-glycerol 3-phosphate  (cytosol)
   Genes: CEW91_RS04850

39. Lysophospholipase L1 (2-acylglycerophosphotidate, n-C14:0) (periplasm), EC 3.1.1.5
   H2O + 1-tetradecanoyl-sn-glycerol 3-phosphate ⇌ H+ + Glycerol-3-phosphate + Myristic acid  (cytosol)
   Genes: CEW91_RS00900

40. glycerol-3-phosphate acyltransferase (C18:1), EC 2.3.1.15
   2 H+ + Glycerol-3-phosphate + Octadecenoyl-ACP → ACP + 1-octadec-11-enoyl-sn-glycerol 3-phosphate  (cytosol)
   Genes: CEW91_RS06005 and CEW91_RS03180

41. 1-octadec-7-enoyl-sn-glycerol 3-phosphate O-acyltransferase (n-C18:1), EC 2.3.1.51
   H+ + Octadecenoyl-ACP + 1-octadec-11-enoyl-sn-glycerol 3-phosphate → ACP + 1,2-dioctadec-11-enoyl-sn-glycerol 3-phosphate  (cytosol)
   Genes: CEW91_RS03265

42. diacylglycerol kinase (n-C18:1), EC 2.7.1.107
   ATP + 1,2-Diacyl-sn-glycerol dioctadec-11-enoyl ⇌ ADP + 1,2-dioctadec-11-enoyl-sn-glycerol 3-phosphate  (cytosol)
   Genes: CEW91_RS04850

43. CDP-diacylglycerol synthetase (n-C18:1), EC 2.7.7.41
   CTP + 1,2-dioctadec-11-enoyl-sn-glycerol 3-phosphate ⇌ PPi + H+ + CDP-1,2-dioctadec-11-enoylglycerol  (cytosol)
   Genes: CEW91_RS07540

44. Phosphatidylserine syntase (n-C18:1), EC 2.7.8.8
   L-Serine + CDP-1,2-dioctadec-11-enoylglycerol → CMP + 2 H+ + phosphatidylserine dioctadec-11-enoyl  (cytosol)
   Genes: CEW91_RS09375

45. Phosphatidylserine decarboxylase (n-C18:1), EC 4.1.1.65
   2 H+ + phosphatidylserine dioctadec-11-enoyl ⇌ CO2 + phosphatidylethanolamine dioctadec-11-enoyl  (cytosol)
   Genes: CEW91_RS01565

46. Phosphatidylglycerol synthase (n-C14:1), EC 2.7.8.5
   Glycerol-3-phosphate + CDP-1,2-ditetradec-7-enoylglycerol ⇌ CMP + Phosphatidylglycerophosphate ditetradec-7-enoyl  (cytosol)
   Genes: CEW91_RS06580

47. phosphatidylglycerol phosphate phosphatase (n-C14:1), EC 3.1.3.27
   H2O + Phosphatidylglycerophosphate ditetradec-7-enoyl → Phosphate + H+ + Phosphatidylglycerol ditetradec-7-enoyl  (cytosol)
   Genes: CEW91_RS02460

48. Lysophospholipase L2 (2-acylglycerophosphotidate, n-C14:0), EC 3.1.1.5
   H2O + 2-tetradecanoyl-sn-glycerol 3-phosphate ⇌ 2 H+ + Glycerol-3-phosphate + Myristic acid  (cytosol)
   Genes: CEW91_RS00900

49. glycerol-3-phosphate acyltransferase (C14:1), EC 2.3.1.15
   2 H+ + Glycerol-3-phosphate + Tetradecenoyl-ACP → ACP + 1-tetradec-7-enoyl-sn-glycerol 3-phosphate  (cytosol)
   Genes: CEW91_RS06005 and CEW91_RS03180

50. Lysophospholipase L1 (2-acylglycerophosphotidate, n-C14:1) (periplasm), EC 3.1.1.5
   H2O + 1-tetradec-7-enoyl-sn-glycerol 3-phosphate → 2 H+ + Glycerol-3-phosphate + tetradecenoate  (cytosol)
   Genes: CEW91_RS00900

51. glycerol-3-phosphate acyltransferase (C16:1), EC 2.3.1.15
   2 H+ + Glycerol-3-phosphate + Hexadecenoyl-ACP → ACP + 1-hexadec-9-enoyl-sn-glycerol 3-phosphate  (cytosol)
   Genes: CEW91_RS06005 and CEW91_RS03180

52. 1-hexadec-7-enoyl-sn-glycerol 3-phosphate O-acyltransferase (n-C16:1), EC 2.3.1.51
   H+ + Hexadecenoyl-ACP + 1-hexadec-9-enoyl-sn-glycerol 3-phosphate → ACP + 1,2-dihexadec-9-enoyl-sn-glycerol 3-phosphate  (cytosol)
   Genes: CEW91_RS03265

53. CDP-diacylglycerol synthetase (n-C16:1), EC 2.7.7.41
   CTP + 1,2-dihexadec-9-enoyl-sn-glycerol 3-phosphate ⇌ PPi + H+ + CDP-1,2-dihexadec-9-enoylglycerol  (cytosol)
   Genes: CEW91_RS07540

54. Phosphatidylserine syntase (n-C16:1), EC 2.7.8.8
   L-Serine + CDP-1,2-dihexadec-9-enoylglycerol → CMP + 2 H+ + phosphatidylserine dihexadec-9-enoyl  (cytosol)
   Genes: CEW91_RS09375

55. Phosphatidylserine decarboxylase (n-C16:1), EC 4.1.1.65
   2 H+ + phosphatidylserine dihexadec-9-enoyl ⇌ CO2 + phosphatidylethanolamine dihexadec-9enoyl  (cytosol)
   Genes: CEW91_RS01565

56. Phosphatidylglycerol synthase (n-C16:1), EC 2.7.8.5
   Glycerol-3-phosphate + CDP-1,2-dihexadec-9-enoylglycerol ⇌ CMP + Phosphatidylglycerophosphate dihexadec-9-enoyl  (cytosol)
   Genes: CEW91_RS06580

57. phosphatidylglycerol phosphate phosphatase (n-C16:1), EC 3.1.3.27
   H2O + Phosphatidylglycerophosphate dihexadec-9-enoyl → Phosphate + H+ + Phosphatidylglycerol dihexadec-9-enoyl  (cytosol)
   Genes: CEW91_RS02460

58. diacylglycerol kinase (n-C16:1), EC 2.7.1.107
   ATP + 1,2-Diacyl-sn-glycerol dihexadec-9-enoyl ⇌ ADP + 1,2-dihexadec-9-enoyl-sn-glycerol 3-phosphate  (cytosol)
   Genes: CEW91_RS04850

59. Lysophospholipase L1 (2-acylglycerophosphotidate, n-C16:1) (periplasm), EC 3.1.1.5
   H2O + 1-hexadec-9-enoyl-sn-glycerol 3-phosphate ⇌ 2 H+ + Glycerol-3-phosphate + hexadecenoate  (cytosol)
   Genes: CEW91_RS00900

60. glycerol-3-phosphate acyltransferase (C16:0), EC 2.3.1.15
   2 H+ + Glycerol-3-phosphate + Palmitoyl-ACP → ACP + 1-hexadecanoyl-sn-glycerol 3-phosphate  (cytosol)
   Genes: CEW91_RS06005 and CEW91_RS03180

61. 1-hexadecanoyl-sn-glycerol 3-phosphate O-acyltransferase (n-C16:0), EC 2.3.1.51
   H+ + Palmitoyl-ACP + 1-hexadecanoyl-sn-glycerol 3-phosphate → ACP + 1,2-dihexadecanoyl-sn-glycerol 3-phosphate  (cytosol)
   Genes: CEW91_RS03265

62. diacylglycerol kinase (n-C16:0), EC 2.7.1.107
   ATP + 1,2-Diacyl-sn-glycerol dihexadecanoyl ⇌ ADP + 1,2-dihexadecanoyl-sn-glycerol 3-phosphate  (cytosol)
   Genes: CEW91_RS04850

63. CDP-diacylglycerol synthetase (n-C16:0), EC 2.7.7.41
   CTP + 1,2-dihexadecanoyl-sn-glycerol 3-phosphate ⇌ PPi + H+ + CDP-1,2-dihexadecanoylglycerol  (cytosol)
   Genes: CEW91_RS07540

64. Phosphatidylserine syntase (n-C16:0), EC 2.7.8.8
   L-Serine + CDP-1,2-dihexadecanoylglycerol → CMP + 2 H+ + phosphatidylserine dihexadecanoyl  (cytosol)
   Genes: CEW91_RS09375

65. Phosphatidylserine decarboxylase (n-C16:0), EC 4.1.1.65
   2 H+ + phosphatidylserine dihexadecanoyl ⇌ CO2 + phosphatidylethanolamine dihexadecanoyl  (cytosol)
   Genes: CEW91_RS01565

66. Lysophospholipase L1 (2-acylglycerophosphoglycerol, n-C16:1) (periplasm), EC 3.1.1.5
   H2O + 1-Acyl-sn-glycero-3-phosphoglycerol hexadec-9-enoyl ⇌ H+ + Glycerophosphoglycerol + hexadecenoate  (cytosol)
   Genes: CEW91_RS00900

67. Glycerophosphodiester phosphodiesterase (Glycerophosphoglycerol), EC 3.1.4.46
   H2O + Glycerophosphoglycerol → H+ + Glycerol-3-phosphate + Glycerol  (cytosol)
   Genes: CEW91_RS01560 or CEW91_RS02345

68. Lysophospholipase L2 (2-acylglycerophosphoglycerol, n-C12:0), EC 3.1.1.5
   H2O + 2-Acyl-sn-glycero-3-phosphoglycerol dodecanoyl ⇌ H+ + ddca + Glycerophosphoglycerol  (cytosol)
   Genes: CEW91_RS00900

69. Lysophospholipase L1 (2-acylglycerophosphoethanolamine, n-C12:0) (periplasm), EC 3.1.1.5
   H2O + 1-Acyl-sn-glycero-3-phosphoethanolamine dodecanoyl ⇌ H+ + Glycerophosphoethanolamine + ddca  (cytosol)
   Genes: CEW91_RS00900

70. Lysophospholipase L2 (2-acylglycerophosphoethanolamine, n-C18:1), EC 3.1.1.5
   H2O + 2-Acyl-sn-glycero-3-phosphoethanolamine octadec-11-enoyl ⇌ H+ + Glycerophosphoethanolamine + octadecenoate  (cytosol)
   Genes: CEW91_RS00900

71. Lysophospholipase L2 (2-acylglycerophosphoethanolamine, n-C14:0), EC 3.1.1.5
   H2O + 2-Acyl-sn-glycero-3-phosphoethanolamine tetradecanoyl ⇌ H+ + Glycerophosphoethanolamine + Myristic acid  (cytosol)
   Genes: CEW91_RS00900

72. Lysophospholipase L2 (2-acylglycerophosphoethanolamine, n-C18:0), EC 3.1.1.5
   H2O + 2-Acyl-sn-glycero-3-phosphoethanolamine (n-C18:0) ⇌ H+ + Glycerophosphoethanolamine + ocdca  (cytosol)
   Genes: CEW91_RS00900

73. Lysophospholipase L1 (2-acylglycerophosphoethanolamine, n-C14:0) (periplasm), EC 3.1.1.5
   H2O + 1-Acyl-sn-glycero-3-phosphoethanolamine tetradecanoyl ⇌ H+ + Glycerophosphoethanolamine + Myristic acid  (cytosol)
   Genes: CEW91_RS00900

74. sn-Glycero-3-phosphoethanolamine glycerophosphohydrolase, EC 3.1.4.2, 3.1.4.46
   H2O + Glycerophosphoethanolamine → H+ + Glycerol-3-phosphate + Aminoethanol  (cytosol)
   Genes: CEW91_RS01560 or CEW91_RS02345

75. Lysophospholipase L1 (2-acylglycerophosphoethanolamine, n-C16:0) (periplasm), EC 3.1.1.5
   H2O + 1-Acyl-sn-glycero-3-phosphoethanolamine hexadecanoyl ⇌ H+ + Palmitate + Glycerophosphoethanolamine  (cytosol)
   Genes: CEW91_RS00900

76. Lysophospholipase L1 (2-acylglycerophosphoglycerol, n-C16:0) (periplasm), EC 3.1.1.5
   H2O + 1-Acyl-sn-glycero-3-phosphoglycerol hexadecanoyl ⇌ H+ + Palmitate + Glycerophosphoglycerol  (cytosol)
   Genes: CEW91_RS00900

77. Lysophospholipase L2 (2-acylglycerophosphoglycerol, n-C16:0), EC 3.1.1.5
   H2O + 2-Acyl-sn-glycero-3-phosphoglycerol hexadecanoyl ⇌ H+ + Palmitate + Glycerophosphoglycerol  (cytosol)
   Genes: CEW91_RS00900

78. Lysophospholipase L1 (2-acylglycerophosphoglycerol, n-C18:0) (periplasm), EC 3.1.1.5
   H2O + 1-Acyl-sn-glycero-3-phosphoglycerol octadecanoyl ⇌ H+ + ocdca + Glycerophosphoglycerol  (cytosol)
   Genes: CEW91_RS00900

79. Lysophospholipase L2 (2-acylglycerophosphoglycerol, n-C18:0), EC 3.1.1.5
   H2O + 2-Acyl-sn-glycero-3-phosphoglycerol octadecanoyl ⇌ H+ + ocdca + Glycerophosphoglycerol  (cytosol)
   Genes: CEW91_RS00900

80. Lysophospholipase L1 (2-acylglycerophosphoglycerol, n-C14:1) (periplasm), EC 3.1.1.5
   H2O + 1-Acyl-sn-glycero-3-phosphoglycerol tetradec-7-enoyl ⇌ H+ + Glycerophosphoglycerol + tetradecenoate  (cytosol)
   Genes: CEW91_RS00900

81. Lysophospholipase L2 (2-acylglycerophosphoglycerol, n-C14:0), EC 3.1.1.5
   H2O + 2-Acyl-sn-glycero-3-phosphoglycerol tetradecanoyl ⇌ H+ + Glycerophosphoglycerol + Myristic acid  (cytosol)
   Genes: CEW91_RS00900

82. Lysophospholipase L2 (2-acylglycerophosphoglycerol, n-C18:1), EC 3.1.1.5
   H2O + 2-Acyl-sn-glycero-3-phosphoglycerol octadec-11-enoyl ⇌ H+ + Glycerophosphoglycerol + octadecenoate  (cytosol)
   Genes: CEW91_RS00900

83. Lysophospholipase L1 (2-acylglycerophosphoglycerol, n-C12:0) (periplasm), EC 3.1.1.5
   H2O + 1-Acyl-sn-glycero-3-phosphoglycerol dodecanoyl ⇌ H+ + ddca + Glycerophosphoglycerol  (cytosol)
   Genes: CEW91_RS00900

84. Lysophospholipase L1 (2-acylglycerophosphoglycerol, n-C14:0) (periplasm), EC 3.1.1.5
   H2O + 1-Acyl-sn-glycero-3-phosphoglycerol tetradecanoyl ⇌ H+ + Glycerophosphoglycerol + Myristic acid  (cytosol)
   Genes: CEW91_RS00900

85. Lysophospholipase L1 (2-acylglycerophosphoglycerol, n-C18:1) (periplasm), EC 3.1.1.5
   H2O + 1-Acyl-sn-glycero-3-phosphoglycerol octadec-11-enoyl ⇌ H+ + Glycerophosphoglycerol + octadecenoate  (cytosol)
   Genes: CEW91_RS00900

86. Lysophospholipase L2 (2-acylglycerophosphoglycerol, n-C16:1), EC 3.1.1.5
   H2O + 2-Acyl-sn-glycero-3-phosphoglycerol hexadec-9-enoyl ⇌ H+ + Glycerophosphoglycerol + hexadecenoate  (cytosol)
   Genes: CEW91_RS00900

87. Lysophospholipase L2 (2-acylglycerophosphoethanolamine, n-C16:1), EC 3.1.1.5
   H2O + 2-Acyl-sn-glycero-3-phosphoethanolamine hexadec-9-enoyl ⇌ H+ + Glycerophosphoethanolamine + hexadecenoate  (cytosol)
   Genes: CEW91_RS00900

88. Lysophospholipase L1 (2-acylglycerophosphoethanolamine, n-C14:1) (periplasm), EC 3.1.1.5
   H2O + 1-Acyl-sn-glycero-3-phosphoethanolamine tetradec-7-enoyl ⇌ H+ + Glycerophosphoethanolamine + tetradecenoate  (cytosol)
   Genes: CEW91_RS00900

89. 1-tetradec-7-enoyl-sn-glycerol 3-phosphate O-acyltransferase (n-C14:1), EC 2.3.1.51
   H+ + Tetradecenoyl-ACP + 1-tetradec-7-enoyl-sn-glycerol 3-phosphate → ACP + 1,2-ditetradec-7-enoyl-sn-glycerol 3-phosphate  (cytosol)
   Genes: CEW91_RS03265

90. diacylglycerol kinase (n-C14:1), EC 2.7.1.107
   ATP + 1,2-Diacyl-sn-glycerol ditetradec-7-enoyl ⇌ ADP + 1,2-ditetradec-7-enoyl-sn-glycerol 3-phosphate  (cytosol)
   Genes: CEW91_RS04850

91. CDP-diacylglycerol synthetase (n-C14:1), EC 2.7.7.41
   CTP + 1,2-ditetradec-7-enoyl-sn-glycerol 3-phosphate ⇌ PPi + H+ + CDP-1,2-ditetradec-7-enoylglycerol  (cytosol)
   Genes: CEW91_RS07540

92. Phosphatidylserine syntase (n-C14:1), EC 2.7.8.8
   L-Serine + CDP-1,2-ditetradec-7-enoylglycerol → CMP + 2 H+ + phosphatidylserine ditetradec-7-enoyl  (cytosol)
   Genes: CEW91_RS09375

93. Phosphatidylserine decarboxylase (n-C14:1), EC 4.1.1.65
   2 H+ + phosphatidylserine ditetradec-7-enoyl ⇌ CO2 + phosphatidylethanolamine ditetradec-7-enoyl  (cytosol)
   Genes: CEW91_RS01565

94. 1-octadecanoyl-sn-glycerol 3-phosphate O-acyltransferase (n-C18:0), EC 2.3.1.51
   2 H+ + Octadecanoyl-ACP + 1-octadecanoyl-sn-glycerol 3-phosphate → ACP + 1,2-dioctadecanoyl-sn-glycerol 3-phosphate  (cytosol)
   Genes: CEW91_RS03265

95. CDP-diacylglycerol synthetase (n-C18:0), EC 2.7.7.41
   CTP + 1,2-dioctadecanoyl-sn-glycerol 3-phosphate ⇌ PPi + H+ + CDP-1,2-dioctadecanoylglycerol  (cytosol)
   Genes: CEW91_RS07540

96. Phosphatidylserine syntase (n-C18:0), EC 2.7.8.8
   L-Serine + CDP-1,2-dioctadecanoylglycerol → CMP + 2 H+ + phosphatidylserine dioctadecanoyl  (cytosol)
   Genes: CEW91_RS09375

97. Phosphatidylserine decarboxylase (n-C18:0), EC 4.1.1.65
   2 H+ + phosphatidylserine dioctadecanoyl ⇌ CO2 + phosphatidylethanolamine dioctadecanoyl  (cytosol)
   Genes: CEW91_RS01565

98. diacylglycerol kinase (n-C18:0), EC 2.7.1.107
   ATP + 1,2-Diacyl-sn-glycerol dioctadecanoyl ⇌ ADP + 1,2-dioctadecanoyl-sn-glycerol 3-phosphate  (cytosol)
   Genes: CEW91_RS04850

99. sn-Glycero-3-phosphocholine glycerophosphohydrolase, EC 3.1.4.2, 3.1.4.46
   H2O + Glycerophosphocholine → H+ + Glycerol-3-phosphate + Choline  (cytosol)
   Genes: CEW91_RS01560 or CEW91_RS02345

100. Lysophospholipase L2 (2-acylglycerophosphoglycerol, n-C14:1), EC 3.1.1.5
   H2O + 2-Acyl-sn-glycero-3-phosphoglycerol tetradec-7-enoyl → H+ + Glycerophosphoglycerol + tetradecenoate  (cytosol)
   Genes: CEW91_RS00900

101. Lysophospholipase L2 (2-acylglycerophosphoethanolamine, n-C14:1), EC 3.1.1.5
   H2O + 2-Acyl-sn-glycero-3-phosphoethanolamine tetradec-7-enoyl → H+ + Glycerophosphoethanolamine + tetradecenoate  (cytosol)
   Genes: CEW91_RS00900

102. Lysophospholipase L1 (2-acylglycerophosphoethanolamine, n-C18:0) (periplasm), EC 3.1.1.5
   H2O + H+ + L-2-Lysophosphatidylethanolamine → Glycerophosphoethanolamine + ocdca  (cytosol)
   Genes: CEW91_RS00900

103. Lysophospholipase L2 (2-acylglycerophosphotidate, n-C14:1), EC 3.1.1.5
   H2O + 2-tetradec-7-enoyl-sn-glycerol 3-phosphate → 2 H+ + Glycerol-3-phosphate + tetradecenoate  (cytosol)
   Genes: CEW91_RS00900

Genes: CEW91_RS00900, CEW91_RS03265, CEW91_RS04850, CEW91_RS07540, CEW91_RS09375, CEW91_RS01560, CEW91_RS02345, CEW91_RS01565, CEW91_RS02460, CEW91_RS11390, CEW91_RS06005, CEW91_RS03180, CEW91_RS06580